Nitrogen cycle - Sphingorhabdus lutea
KEGG pathway sphl01310
Organism: Sphingorhabdus lutea (Prokaryotes > Bacteria > Alphaproteobacteria > Sphingorhabdus)
Projected from a reference pathway through KEGG orthologs, so not all of it need apply to this organism.
Class: Pathway map

This map is essentially the same as map00910 Nitrogen metabolism, but an emphasis here is how chemical compounds are transformed as a biogeochemical cycle and how different microorganisms are involved in specific transformation processes represented by KEGG module M numbers. They include: nitrogen fixation of converting atmospheric nitrogen to ammonia by diazotrophs, such as Rhizobium and Klebsiella, nitrification or oxidation of ammonia to nitrite and nitrate by denitrifying bacteria, such as Nitrosospira, denitrification or reduction of nitrate ultimately to molecular nitrogen by denitrifying bacteria, such as Pseudomonas, dissimilatory nitrate reduction from nitrate to ammonia by many bacteria including Enterobacteria, and annamox or anaerobic ammonium oxidation for conversion of nitrite and ammonium ion directly to molecular nitrogen by certain Planctomycetota. In the nitrogen cycle, eukaryotes are involved only in the energy-consuming assimilatory nitrate reduction. More details of organism groups responsible for each transformation step can be viewed from Taxonomy mapping.

## Assimilatory nitrate reduction, nitrate => ammonia (module M00531, complete in this genome)
1) Nitrate => Nitrite. Nitrite + Acceptor + H2O <=> Nitrate + Reduced acceptor (R00798, EC 1.7.99.-). Catalysed by assimilatory nitrate reductase catalytic subunit: LPB140_00480.
2) Nitrite => Ammonia. Ammonia + 3 NAD+ + 2 H2O <=> Nitrite + 3 NADH + 3 H+ (R00787, EC 1.7.1.4). Catalysed by nitrite reductase [NAD(P)H] small subunit: LPB140_00485; nitrite reductase [NAD(P)H] large subunit: LPB140_00490. Alternatively: Ammonia + 3 NADP+ + 2 H2O <=> Nitrite + 3 NADPH + 3 H+ (R00789, EC 1.7.1.4). Catalysed by nitrite reductase [NAD(P)H] small subunit: LPB140_00485; nitrite reductase [NAD(P)H] large subunit: LPB140_00490.

## Modules complete in this genome
  Assimilatory nitrate reduction, nitrate => ammonia (M00531)
